iML1515_updated (SchubertP/DeleteriousGenes): Anaplerotic Reactions
Organism: Escherichia coli str. K-12 substr. MG1655
8 reactions and 10 genes.

reaction | equation | compartment | EC | gene rule | PMID
Inorganic diphosphatase | H2O + Diphosphate => H+ + 2 Phosphate | cytosol | 3.6.1.1 | ppa [b4226] | -
Isocitrate lyase | Isocitrate => Glyoxylate + Succinate | cytosol | 4.1.3.1 | aceA [b4015] | -
Malate synthase | Acetyl-CoA + Glyoxylate + H2O => Coenzyme A + H+ + L-Malate | cytosol | 2.3.3.9 | aceB [b4014] or glcB [b2976] | -
Malic enzyme (NAD) | L-Malate + Nicotinamide adenine dinucleotide => CO2 + Nicotinamide adenine dinucleotide - reduced + Pyruvate | cytosol | 1.1.1.38, 1.1.1.39 | maeA [b1479] | -
Malic enzyme (NADP) | L-Malate + Nicotinamide adenine dinucleotide phosphate => CO2 + Nicotinamide adenine dinucleotide phosphate - reduced + Pyruvate | cytosol | 1.1.1.40 | maeB [b2463] | -
Inorganic triphosphatase | H2O + Inorganic triphosphate => H+ + Phosphate + Diphosphate | cytosol | 3.6.1.25 | ppx [b2502] or umpG [b2744] | -
Phosphoenolpyruvate carboxykinase | ATP + Oxaloacetate => ADP + CO2 + Phosphoenolpyruvate | cytosol | 4.1.1.49 | pck [b3403] | -
Phosphoenolpyruvate carboxylase | CO2 + H2O + Phosphoenolpyruvate => H+ + Oxaloacetate + Phosphate | cytosol | 4.1.1.31 | ppc [b3956] | -